Porphyrin and chlorophyll metabolism in Brucella melitensis (strain M28)
Subsystem of Path2Models BMID000000142586, a genome-scale metabolic model of Brucella melitensis (strain M28). It holds 45 reactions and 39 genes.
The model assigns no subsystems; reactions are grouped by the KEGG pathway of their KEGG reaction, so a group may be only a fragment of its pathway. Arrows are two-way because the pipeline did not curate directions.

- H(+) + glycine + succinyl-CoA(5-) ⇌ CoA + CO(2) + 5-aminolevulinate in the intracellular. succinyl-CoA:glycine C-succinyltransferase (decarboxylating) (EC 2.3.1.37), encoded by BM28_A0350. KEGG R00830.
- H(+) + 2 H2O + porphobilinogen(1-) ⇌ 2 5-aminolevulinate in the intracellular. 5-aminolevulinate hydro-lyase (adding 5-aminolevulinate and cyclizing; porphobilinogen-forming) (EC 4.2.1.24), encoded by BM28_A0768. KEGG R00036.
- 5-aminolevulinate ⇌ (S)-4-amino-5-oxopentanoic acid zwitterion in the intracellular. (S)-4-Amino-5-oxopentanoate 4,5-aminomutase (EC 5.4.3.8), encoded by BM28_B0408 or BM28_B1058. KEGG R02272.
- 2 CO(2) + 2 5'-deoxyadenosine + protoporphyrinogen(2-) + 2 L-methionine zwitterion ⇌ 2 S-adenosyl-L-methionine + coproporphyrinogen III(4-) in the intracellular. coproporphyrinogen-III:S-adenosyl-L-methionine oxidoreductase(decarboxylating) (EC 1.3.99.22), encoded by BM28_A0188 or BM28_A0666 or BM28_B1185 or BM28_A1558. KEGG R06895.
- H(+) + 2 S-adenosyl-L-homocysteine + dihydrosirohydrochlorin ⇌ 2 S-adenosyl-L-methionine + uroporphyrinogen III(8-) in the intracellular. S-adenosyl-L-methionine:uroporphyrin-III C-methyltransferase (EC 2.1.1.107), encoded by BM28_A0192 or BM28_A1310. KEGG R03194.
- H(+) + S-adenosyl-L-homocysteine + cobalt-factor III ⇌ S-adenosyl-L-methionine + cobalt-sirohydrochlorin in the intracellular. S-adenosyl-L-methionine:cobalt-factor-II C20-methyltransferase (EC 2.1.1.151), encoded by BM28_A1299. KEGG R05808.
- S-adenosyl-L-homocysteine + cobalt-precorrin 4 ⇌ S-adenosyl-L-methionine + cobalt-precorrin 3 in the intracellular. R05809 (EC 2.1.1.131), encoded by BM28_A1300. KEGG R05809.
- H(+) + S-adenosyl-L-homocysteine + cobalt-precorrin 5 ⇌ S-adenosyl-L-methionine + cobalt-precorrin 4 in the intracellular. cobalt-precorrin-4 methyltransferase (EC 2.1.1.133), encoded by BM28_A1313. KEGG R05810.
- H(+) + precorrin-3A(7-) + S-adenosyl-L-homocysteine ⇌ S-adenosyl-L-methionine + dihydrosirohydrochlorin in the intracellular. S-adenosyl-L-methionine:precorrin-4 C20-methyltransferase (EC 2.1.1.130), encoded by BM28_A1299. KEGG R03948.
- 2 H(+) + precorrin-4(8-) + S-adenosyl-L-homocysteine ⇌ precorrin-3B(7-) + S-adenosyl-L-methionine in the intracellular. S-adenosyl-L-methionine:precorrin-3B C17-methyltransferase (EC 2.1.1.131), encoded by BM28_A1300. KEGG R05180.
- H(+) + precorrin-5(8-) + S-adenosyl-L-homocysteine ⇌ precorrin-4(8-) + S-adenosyl-L-methionine in the intracellular. S-adenosyl-L-methionine:precorrin-4 C11 methyltransferase (EC 2.1.1.133), encoded by BM28_A1313. KEGG R05181.
- 2 H(+) + CO(2) + precorrin-8X(7-) + 2 S-adenosyl-L-homocysteine ⇌ 2 S-adenosyl-L-methionine + precorrin-6B in the intracellular. S-Adenosyl-L-methionine:1-precorrin-6Y C5,15-methyltransferase (C-12-decarboxylating) (EC 2.1.1.132), encoded by BM28_A1296. KEGG R05149.
- 2 H(+) + S-adenosyl-L-homocysteine + cobalt-precorrin-6A ⇌ S-adenosyl-L-methionine + Cobalt-precorrin 5B in the intracellular. S-adenosyl-L-methionine:cobalt-precorrin-5B (C1)-methyltransferase (EC 2.1.1.195), encoded by BM28_A1311. KEGG R07773.
- H(+) + acetaldehyde + Cobalt-precorrin 5B ⇌ 2 H(+) + H2O + cobalt-precorrin 5 in the intracellular. cobalt-precorrin 5A acylhydrolase (EC 3.7.1.12), encoded by BM28_A1300 or BM28_A1314. KEGG R07772.
- H(+) + H(+) + precorrin-6A + NADPH ⇌ NADP(+) + precorrin-6B in the intracellular. precorrin-6Y:NADP+ oxidoreductase (EC 1.3.1.54), encoded by BM28_A1312. KEGG R05150.
- H(+) + cobalt-precorrin-6A + NADPH ⇌ NADP(+) + cobalt-dihydro-precorrin 6 in the intracellular. R05812 (EC 1.3.1.54), encoded by BM28_A1312. KEGG R05812.
- H(+) + NADH(2-) + precorrin-3A(7-) + dioxygen ⇌ precorrin-3B(7-) + H2O + NAD(+) in the intracellular. precorrin-3A,NADH:oxygen oxidoreductase (20-hydroxylating) (EC 1.14.13.83), encoded by BM28_A1297. KEGG R05217.
- H(+) + NADH(2-) + sirohydrochlorin ⇌ NAD(+) + dihydrosirohydrochlorin in the intracellular. S-Adenosyl-L-methionine:uroporphyrin-III C-methyltransferase (EC 1.3.1.76, 2.1.1.107), encoded by BM28_A0192. KEGG R03947.
- 4 H(+) + uroporphyrinogen III(8-) ⇌ 4 CO(2) + coproporphyrinogen III(4-) in the intracellular. Uroporphyrinogen-III carboxy-lyase (EC 4.1.1.37), encoded by BM28_A2051. KEGG R03197.
- 2 H(+) + dioxygen + coproporphyrinogen III(4-) ⇌ 2 CO(2) + 2 H2O + protoporphyrinogen(2-) in the intracellular. Coproporphyrinogen:oxygen oxidoreductase(decarboxylating) (EC 1.3.3.3), encoded by BM28_A1558 or BM28_A0188 or BM28_A0666 or BM28_B1185. KEGG R03220.
- 4 H(+) + uroporphyrinogen I ⇌ 4 CO(2) + coproporphyrinogen I in the intracellular. Uroporphyrinogen I carboxy-lyase (EC 4.1.1.37), encoded by BM28_A2051. KEGG R04972.
- H2O + uroporphyrinogen III(8-) ⇌ preuroporphyrinogen(8-) in the intracellular. Hydroxymethylbilane hydro-lyase(cyclizing) (EC 4.2.1.75), encoded by BM28_A1875. KEGG R03165.
- H2O + 4 porphobilinogen(1-) ⇌ 4 NH4(+) + preuroporphyrinogen(8-) in the intracellular. porphobilinogen:(4-[2-carboxyethyl]-3-[carboxymethyl]pyrrol-2-yl)methyltransferase (hydrolysing) (EC 2.5.1.61, 4.2.1.24, 4.3.1.8), encoded by BM28_A1876. KEGG R00084.
- H2O + heme b + Farnesyl diphosphate ⇌ diphosphate(3-) + ferroheme o in the intracellular. protoheme IX farnesyltransferase (EC 2.5.1.-), encoded by BM28_A0488. KEGG R07411.
- ferroheme o ⇌ heme a in the intracellular. R07412, encoded by BM28_A0796. KEGG R07412.
- ATP + L-glutamate + tRNA(Glu) ⇌ diphosphate(3-) + AMP + L-glutamyl-tRNA(Glu) in the intracellular. L-glutamate:tRNA(Glu) ligase (AMP-forming) (EC 6.1.1.17, 6.1.1.24), encoded by BM28_A1025 or BM28_A1155. KEGG R05578.
- H(+) + GTP + adenosylcobinamide phosphate(1-) ⇌ diphosphate(3-) + adenosylcobinamide-GDP in the intracellular. R05222 (EC 2.7.7.62), encoded by BM28_A1321. KEGG R05222.
- H(+) + GMP(3-) + adenosylcobalamin ⇌ adenosylcobinamide-GDP + alpha-ribazole in the intracellular. R05223 (EC 2.7.8.26), encoded by BM28_A0874. KEGG R05223.
- 2 H(+) + heme b ⇌ Fe(2+) + Protoporphyrin in the intracellular. protoheme ferro-lyase (protoporphyrin-forming) (EC 4.99.1.1), encoded by BM28_B0078. KEGG R00310.
- H(+) + 2 H(+) + siroheme ⇌ Fe(2+) + sirohydrochlorin in the intracellular. S-Adenosyl-L-methionine:uroporphyrin-III C-methyltransferase (EC 4.99.1.4), encoded by BM28_A0192. KEGG R02864.
- H(+) + precorrin-8X(7-) ⇌ hydrogenobyrinate in the intracellular. Precorrin 8X 11,12-methylmutase (EC 5.4.1.2), encoded by BM28_A1298. KEGG R05177.
- 2 H2O + 2 ATP + 2 L-glutamine zwitterion + hydrogenobyrinate ⇌ 2 H(+) + 2 ADP + 2 L-glutamate + 2 phosphate + hydrogenobyrinate a,c-diamide in the intracellular. R05224 (EC 6.3.5.9), encoded by BM28_A1309. KEGG R05224.
- 2 H(+) + 2 ADP + 2 L-glutamate + 2 phosphate + cob(II)yrinic acid a,c diamide(4-) ⇌ cob(II)yrinate(6-) + 2 H2O + 2 ATP + 2 L-glutamine zwitterion in the intracellular. cobyrinate:L-glutamine amido-ligase (ADP-forming) (EC 6.3.5.11), encoded by BM28_A1309. KEGG R05815.
- cob(II)yrinate(6-) ⇌ cobalt-precorrin-8X in the intracellular. R05814 (EC 5.4.1.2), encoded by BM28_A1298. KEGG R05814.
- 4 H(+) + 4 ADP + adenosylcobyrate + 4 L-glutamate + 4 phosphate ⇌ adenosylcob(III)yrinate a,c-diamide + 4 H2O + 4 ATP + 4 L-glutamine zwitterion in the intracellular. R05225 (EC 6.3.5.10), encoded by BM28_A1324. KEGG R05225.
- H(+) + ATP + Cob(I)yrinate a,c diamide ⇌ adenosylcob(III)yrinate a,c-diamide + triphosphate(4-) in the intracellular. ATP:cob(I)yrinic acid-a,c-diamide Cobeta-adenosyltransferase (EC 2.5.1.17), encoded by BM28_A1318. KEGG R05220.
- H(+) + cob(I)inamide + ATP ⇌ triphosphate(4-) + adenosylcobinamide in the intracellular. ATP:cobinamide Cobeta-adenosyltransferase (EC 2.5.1.17), encoded by BM28_A1318. KEGG R07268.
- H(+) + ADP + adenosylcobinamide phosphate(1-) ⇌ ATP + adenosylcobinamide in the intracellular. R05221 (EC 2.7.1.156), encoded by BM28_A1321. KEGG R05221.
- H(+) + GTP + adenosylcobinamide ⇌ H(+) + GDP(2-) + adenosylcobinamide phosphate(1-) in the intracellular. R06558 (EC 2.7.1.156), encoded by BM28_A1321. KEGG R06558.
- H(+) + ADP + adenosylcobinamide phosphate(1-) + phosphate ⇌ (R)-1-ammoniopropan-2-yl phosphate(1-) + ATP + adenosylcobyrate in the intracellular. adenosylcobyric acid:(R)-1-aminopropan-2-yl phosphate ligase (EC 6.3.1.10), encoded by BM28_A1307 or BM28_A1308. KEGG R06529.
- H(+) + adenosylcobinamide + ADP + phosphate ⇌ (2R)-2-hydroxypropylammonium + ATP + adenosylcobyrate in the intracellular. adenosylcobyric acid:(R)-1-aminopropan-2-ol ligase (ADP-forming) (EC 6.3.1.10), encoded by BM28_A1307 or BM28_A1308. KEGG R07302.
- H2O + adenosylcobinamide ⇌ (2R)-2-hydroxypropylammonium + adenosylcobyrate in the intracellular. adenosylcobinamide amidohydrolase (EC 3.5.1.90), encoded by BM28_A1307 or BM28_A1308. KEGG R05226.
- H2O + ATP + Co(2+) + hydrogenobyrinate a,c-diamide ⇌ 3 H(+) + ADP + phosphate + cob(II)yrinic acid a,c diamide(4-) in the intracellular. hydrogenobyrinic-acid-a,c-diamide:cobalt cobalt-ligase (ADP-forming) (EC 6.6.1.2), encoded by BM28_A1319 or BM28_A2007 or BM28_A2008. KEGG R05227.
- 2 H(+) + flavin mononucleotide + 2 Cob(I)yrinate a,c diamide ⇌ FMNH2 + 2 cob(II)yrinic acid a,c diamide(4-) in the intracellular. cob(II)yrinic acid-a,c-diamide:FMN oxidoreductase (EC 1.16.8.1), encoded by BM28_A1305. KEGG R05218.
- H(+) + alpha-ribazole 5'-phosphate(2-) + nicotinate ⇌ 5,6-dimethylbenzimidazole + nicotinate beta-D-ribonucleotide in the intracellular. Nicotinate-nucleotide:dimethylbenzimidazole phospho-D-ribosyltransferase (EC 2.4.2.21), encoded by BM28_A0875. KEGG R04148.

Genes: BM28_A0350, BM28_A0188, BM28_A0666, BM28_B1185, BM28_A1558, BM28_A0488, BM28_B0078, BM28_A2051, BM28_A1875, BM28_A0192, BM28_A1310, BM28_A1876, BM28_A0768, BM28_B0408, BM28_B1058, BM28_A1025, BM28_A1155, BM28_A1299, BM28_A1300, BM28_A1313, BM28_A1312, BM28_A1297, BM28_A1298, BM28_A1309, BM28_A1319, BM28_A2007, BM28_A2008, BM28_A1305, BM28_A1318, BM28_A1324, BM28_A1321, BM28_A0874, BM28_A0875, BM28_A0796, BM28_A1307, BM28_A1308, BM28_A1296, BM28_A1314, BM28_A1311